output_orthofinder_from_sf301 (PaulineGHG/aucomana): streptorubin B biosynthesis
Organism: an organism or community that the file does not name
9 reactions and 2 genes.

reaction | equation | compartment | EC | gene rule | PMID
RXN-9657: crotonyl-[acp] reductase | a (2E)-but-2-enoyl-[acp] + NADH + H+ → a butanoyl-[acp] + NAD+ | cytosol | - | c1759 | -
RXN-9516: 3-oxo-hexanoyl-[acyl-carrier protein] synthase | a butanoyl-[acp] + a malonyl-[acp] + H+ → a 3-oxohexanoyl-[acp] + CO2 + a soluble [acyl-carrier protein] | cytosol | - | c1365 | -
RXN-9658: trans hex-2-enoyl-[acp]-reductase | a (2E)-hex-2-enoyl-[acp] + NADH + H+ → a hexanoyl-[acp] + NAD+ | cytosol | - | c1759 | -
RXN-9523: 3-oxo-octanoyl-[acyl-carrier protein] synthase | a hexanoyl-[acp] + a malonyl-[acp] + H+ → a 3-oxooctanoyl-[acp] + CO2 + a soluble [acyl-carrier protein] | cytosol | - | c1365 | -
RXN-9659: trans oct-2-enoyl-[acp] reductase | a (2E)-oct-2-enoyl-[acp] + NADH + H+ → an octanoyl-[acp] + NAD+ | cytosol | - | c1759 | -
RXN-9527: 3-oxo-decanoyl-[acyl-carrier protein] synthase | an octanoyl-[acp] + a malonyl-[acp] + H+ → a 3-oxodecanoyl-[acp] + CO2 + a soluble [acyl-carrier protein] | cytosol | - | c1365 | -
RXN-9660: trans-Δ2-decenoyl-[acp]-reductase | a (2E)-dec-2-enoyl-[acp] + NADH + H+ → a decanoyl-[acyl-carrier protein] + NAD+ | cytosol | - | c1759 | -
RXN-9531: 3-oxo-dodecanoyl-[acyl-carrier protein] synthase | a decanoyl-[acyl-carrier protein] + a malonyl-[acp] + H+ → a 3-oxododecanoyl-[acp] + CO2 + a soluble [acyl-carrier protein] | cytosol | - | c1365 | -
RXN-9661: trans dodec-2-enoyl-[acp] reductase | a (2E)-dodec-2-enoyl-[acp] + NADH + H+ → a dodecanoyl-[acp] + NAD+ | cytosol | - | c1759 | -